folate transformations I in Thalassiosira pseudonana
Subsystem of 16bestgem Thalassiosira pseudonana, a genome-scale metabolic model of Thalassiosira pseudonana. It holds 10 reactions and 23 genes.

1. methylenetetrahydrofolate reductase (1.5.1.20-RXN)
   a 5-methyltetrahydrofolate + NAD(P)+ ⇌ a 5,10-methylenetetrahydrofolate + NAD(P)H + H+  (cytosol)
   Genes: (THAPSDRAFT_27273) or (THAPSDRAFT_13444) or (THAPSDRAFT_2950)

2. methylenetetrahydrofolate dehydrogenase (1.5.1.15-RXN)
   a 5,10-methylenetetrahydrofolate + NAD+ → a 5,10-methenyltetrahydrofolate + NADH  (cytosol)
   Genes: (THAPSDRAFT_27550 and THAPSDRAFT_31412) or (THAPSDRAFT_33000) or (THAPSDRAFT_2846) or (THAPSDRAFT_27550)

3. 5, 10-methylenetetrahydrofolate dehydrogenase (METHENYLTHFCYCLOHYDRO-RXN)
   a 5,10-methenyltetrahydrofolate + H2O ⇌ an N10-formyltetrahydrofolate + H+  (cytosol)
   Genes: (THAPSDRAFT_34399) or (THAPSDRAFT_2846) or (THAPSDRAFT_33000) or (THAPSDRAFT_1057) or (THAPSDRAFT_24746)

4. formyltetrahydrofolate deformylase (FORMYLTHFDEFORMYL-RXN)
   an N10-formyltetrahydrofolate + H2O → a tetrahydrofolate + formate + H+  (cytosol)
   Genes: THAPSDRAFT_37493

5. formate-tetrahydrofolate ligase (FORMATETHFLIG-RXN)
   a tetrahydrofolate + ATP + formate → an N10-formyltetrahydrofolate + ADP + phosphate  (cytosol)
   Genes: (THAPSDRAFT_33000) or (THAPSDRAFT_1057)

6. glycine decarboxylase p-protein (GCVMULTI-RXN)
   glycine + a tetrahydrofolate + NAD+ ⇌ a 5,10-methylenetetrahydrofolate + ammonium + CO2 + NADH  (cytosol)
   Genes: (THAPSDRAFT_32736) or (THAPSDRAFT_28521) or (THAPSDRAFT_36208) or (THAPSDRAFT_22864) or (THAPSDRAFT_39799)

7. serine hydroxymethyltransferase (GLYOHMETRANS-RXN)
   L-serine + a tetrahydrofolate ⇌ glycine + a 5,10-methylenetetrahydrofolate + H2O  (cytosol)
   Genes: (THAPSDRAFT_26031) or (THAPSDRAFT_26190 and THAPS_269942) or (THAPS_269942) or (THAPSDRAFT_26190)

8. 5, 10-methylenetetrahydrofolate dehydrogenase (METHYLENETHFDEHYDROG-NADP-RXN)
   a 5,10-methylenetetrahydrofolate + NADP+ ⇌ a 5,10-methenyltetrahydrofolate + NADPH  (cytosol)
   Genes: (THAPSDRAFT_33000) or (THAPSDRAFT_1057) or (THAPSDRAFT_34399) or (THAPSDRAFT_27550 and THAPSDRAFT_31412)

9. 5-Formyltetrahydrofolate cyclo-ligase (ADP-forming) (5-FORMYL-THF-CYCLO-LIGASE-RXN)
   a (6S)-5-formyltetrahydrofolate + ATP → a 5,10-methenyltetrahydrofolate + ADP + phosphate  (cytosol)
   Genes: (THAPSDRAFT_5636) or (THAPS_15961) or (THAPSDRAFT_4991)

10. 5-methyltretrahydrofolate-homocysteine s-methyltransferase (HOMOCYSMETB12-RXN)
   a 5-methyltetrahydrofolate + L-homocysteine → L-methionine + a tetrahydrofolate  (cytosol)
   Genes: THAPSDRAFT_693